Pathway: Mismatch repair - Campylobacter coli CVM N29710
KEGG pathway ccc03430
Organism: Campylobacter coli CVM N29710 (Prokaryotes > Bacteria > Campylobacterota > Campylobacter)
The steps and any description are KEGG's general ones. This genome's genes are matched to them by orthology.
Class: Genetic Information Processing > Replication and repair

## Genes
  G157_03710: recombination and DNA strand exchange inhibitor protein [K07456]
  G157_03415: ATP-dependent DNA helicase, UvrD/REP family protein [K03657; EC 5.6.2.4]
  G157_05035: ATP-dependent DNA helicase UvrD/PcrA/Rep, epsilon proteobacterial type 1 [K03657; EC 5.6.2.4]
  xseA (G157_07005): exodeoxyribonuclease VII large subunit [K03601; EC 3.1.11.6]
  G157_03660: putative exodeoxyribonuclease VII, small subunit [K03602; EC 3.1.11.6]
  G157_00135: single-stranded-DNA-specific exonuclease RecJ [K07462; EC 3.1.-.-]
  G157_03580: single-stranded DNA-binding protein [K03111]
  G157_08785: hypothetical protein [K03111]
  dnaE (G157_05250): DNA polymerase III subunit alpha [K02337; EC 2.7.7.7]
  G157_00010: DNA polymerase III subunit beta [K02338; EC 2.7.7.7]
  G157_03130: DNA polymerase III subunits gamma and tau [K02343; EC 2.7.7.7]
  G157_05615: DNA polymerase III subunit delta [K02340; EC 2.7.7.7]
  G157_02470: DNA polymerase III subunit delta' [K02341; EC 2.7.7.7]
  G157_06385: DNA polymerase III subunit epsilon [K02342; EC 2.7.7.7]
  ligA (G157_02480): NAD-dependent DNA ligase LigA [K01972; EC 6.5.1.2]
